mergedModel (LewisLabUCSD/celegans_reconciliation): phospholipases
Organism: Caenorhabditis elegans
7 reactions and 18 genes.

- H2O + Phosphatidylcholine => 1-lysophosphatidylcholine + R total in the cytosol. Phospholipase A1, no gene assigned. Synonyms: none
citations:
- H2O + Phosphatidylcholine => Choline phosphate + 1,2-diacylglycerol in the mitochondrion. Phospholipase C, encoded by plc-3. Synonyms: Clostridium oedematiens beta- and gamma-toxins, Clostridium welchii alpha-toxin, Lecithinase C, Lipophosphodiesterase I
proteins: T01E8.3
citations:
- H2O + Phosphatidylcholine => Choline phosphate + 1,2-diacylglycerol in the nucleus. Phospholipase C, encoded by (plc-1) or (plc-2) or (plc-4) or (plc-3). Synonyms: Clostridium oedematiens beta- and gamma-toxins, Clostridium welchii alpha-toxin, Lecithinase C, Lipophosphodiesterase I
proteins: MONOMER909-327, Y75B12B.6, R05G6.8, T01E8.3
citations:
- H2O + Phosphatidylcholine => Choline phosphate + 1,2-diacylglycerol in the cytosol. Phospholipase C, encoded by (plc-2) or (plc-4). Synonyms: Clostridium oedematiens beta- and gamma-toxins, Clostridium welchii alpha-toxin, Lecithinase C, Lipophosphodiesterase I
proteins: Y75B12B.6, R05G6.8
citations:
- H2O + Phosphatidylcholine => 1-acyl-2-lyso-glycerophosphocholine + R total in the cytosol. Phospholipase A2, encoded by (ipla-3) or (plag-15) or (H23N18.5) or (B0478.3) or (C31H1.5) or (Y69A2AL.2) or (T21D12.7) or (F44B9.10) or (C07E3.9) or (F35C11.5) or (F28A10.7) or (C03H5.4) or (Y52B11A.8). Synonyms: intracellular membrane-associated calcium-independent phospholipase A2 gamma, Phosphatidolipase, Phosphatidase, Lecithinase                          A, Phosphatidylcholine 2-acylhydrolase
proteins: MONOMER909-3, M05B5.4, H23N18.5, B0478.3, C31H1.5, Y69A2AL.2, T21D12.7, F44B9.10, C07E3.9, F35C11.5, F28A10.7, C03H5.4, Y52B11A.8
citations:
- H2O + Phosphatidylcholine => Choline + 1,2-diacyl-sn-glycerol-3-phosphate in the nucleus. Phospholipase D, encoded by pld-1. Synonyms: Choline phosphatase, Lecithinase D, Lipophosphodiesterase II
proteins: C04G6.3
citations:
- H2O + Phosphatidylcholine => Choline + 1,2-diacyl-sn-glycerol-3-phosphate in the cytosol. Phospholipase D, encoded by pld-1. Synonyms: Choline phosphatase, Lecithinase D, Lipophosphodiesterase II
proteins: C04G6.3
citations:

Genes: plc-3, plc-1, plc-2, plc-4, ipla-3, plag-15, H23N18.5, B0478.3, C31H1.5, Y69A2AL.2, T21D12.7, F44B9.10, C07E3.9, F35C11.5, F28A10.7, C03H5.4, Y52B11A.8, pld-1